A KEGG organism pathway
Organism: Streptococcus pyogenes HSC5 (serotype M14) (Prokaryotes > Bacteria > Bacilli > Streptococcus)
Derived from the reference map by orthology, which does not show that the pathway is active here.
Only part of this genome's gene assignments is listed here.

[Reaction sequence 1]
Step 1: Phosphoenolpyruvate + D-Erythrose 4-phosphate <=> 2-Dehydro-3-deoxy-D-arabino-heptonate 7-phosphate. Phosphoenolpyruvate + D-Erythrose 4-phosphate + H2O <=> 2-Dehydro-3-deoxy-D-arabino-heptonate 7-phosphate + Orthophosphate (R01826, EC 2.5.1.54). Catalysed by 3-deoxy-7-phosphoheptulonate synthase: L897_06455.
Step 2: 2-Dehydro-3-deoxy-D-arabino-heptonate 7-phosphate <=> 3-Dehydroquinate. 2-Dehydro-3-deoxy-D-arabino-heptonate 7-phosphate <=> 3-Dehydroquinate + Orthophosphate (R03083, EC 4.2.3.4). Catalysed by 3-dehydroquinate synthase: L897_06460.
Step 3: 3-Dehydroquinate <=> 3-Dehydroshikimate. 3-Dehydroquinate <=> 3-Dehydroshikimate + H2O (R03084, EC 4.2.1.10). Catalysed by 3-dehydroquinate dehydratase I: aroD (L897_03305).
Step 4: 3-Dehydroshikimate <=> Shikimate. Shikimate + NADP+ <=> 3-Dehydroshikimate + NADPH + H+ (R02413, EC 1.1.1.25). Catalysed by shikimate dehydrogenase: L897_02400.
Step 5: Shikimate <=> Shikimate 3-phosphate. ATP + Shikimate <=> ADP + Shikimate 3-phosphate (R02412, EC 2.7.1.71). Catalysed by shikimate kinase: L897_05490.
Step 6: Shikimate 3-phosphate <=> 5-O-(1-Carboxyvinyl)-3-phosphoshikimate. Phosphoenolpyruvate + Shikimate 3-phosphate <=> Orthophosphate + 5-O-(1-Carboxyvinyl)-3-phosphoshikimate (R03460, EC 2.5.1.19). Catalysed by 3-phosphoshikimate 1-carboxyvinyltransferase: L897_05495.
Step 7: 5-O-(1-Carboxyvinyl)-3-phosphoshikimate <=> Chorismate. 5-O-(1-Carboxyvinyl)-3-phosphoshikimate <=> Chorismate + Orthophosphate (R01714, EC 4.2.3.5). Catalysed by chorismate synthase: L897_03310.

[Reaction sequence 2]
Step 1: D-Glucose 1-phosphate <=> dTDP-glucose. dTTP + D-Glucose 1-phosphate <=> Diphosphate + dTDP-glucose (R02328, EC 2.7.7.24). Catalysed by glucose-1-phosphate thymidylyltransferase: L897_03845.
Step 2: dTDP-glucose <=> dTDP-4-oxo-6-deoxy-D-glucose. dTDP-glucose <=> dTDP-4-oxo-6-deoxy-D-glucose + H2O (R06513, EC 4.2.1.46). Catalysed by dTDP-glucose 4,6-dehydratase: L897_03855.
Step 3: dTDP-4-oxo-6-deoxy-D-glucose <=> dTDP-4-dehydro-beta-L-rhamnose (R06514, EC 5.1.3.13). Catalysed by dTDP-4-dehydrorhamnose 3,5-epimerase: L897_03850.
Step 4: dTDP-4-dehydro-beta-L-rhamnose <=> dTDP-L-rhamnose. dTDP-L-rhamnose + NADP+ <=> dTDP-4-dehydro-beta-L-rhamnose + NADPH + H+ (R02777, EC 1.1.1.133). Catalysed by dTDP-4-dehydrorhamnose reductase: L897_03195.

[Reaction sequence 3]
Step 1: Dimethylallyl diphosphate + Isopentenyl diphosphate <=> Geranyl diphosphate. Dimethylallyl diphosphate + Isopentenyl diphosphate <=> Diphosphate + Geranyl diphosphate (R01658, EC 2.5.1.1). Catalysed by geranylgeranyl diphosphate synthase, type II: L897_06145.
Step 2: Geranyl diphosphate + Isopentenyl diphosphate <=> trans,trans-Farnesyl diphosphate. Geranyl diphosphate + Isopentenyl diphosphate <=> Diphosphate + trans,trans-Farnesyl diphosphate (R02003, EC 2.5.1.10). Catalysed by geranylgeranyl diphosphate synthase, type II: L897_06145.
Step 3: trans,trans-Farnesyl diphosphate + Isopentenyl diphosphate <=> Geranylgeranyl diphosphate. trans,trans-Farnesyl diphosphate + Isopentenyl diphosphate <=> Diphosphate + Geranylgeranyl diphosphate (R02061, EC 2.5.1.29). Catalysed by geranylgeranyl diphosphate synthase, type II: L897_06145.

[Reaction sequence 4]
Step 1: L-Serine <=> O-Acetyl-L-serine. L-Serine + Acetyl-CoA <=> O-Acetyl-L-serine + CoA (R00586, EC 2.3.1.30). Catalysed by serine O-acetyltransferase: L897_08315.
Step 2: O-Acetyl-L-serine + Hydrogen sulfide <=> L-Cysteine. O-Acetyl-L-serine + Hydrogen sulfide <=> L-Cysteine + Acetate (R00897, EC 2.5.1.47). Catalysed by cysteine synthase: L897_06655.

[Reaction sequence 5 (genes listed for only part of it)]
Step 1: Acetyl-CoA <=> Acetoacetyl-CoA. Reaction R00238.
Step 2: Acetoacetyl-CoA + Acetyl-CoA <=> (S)-3-Hydroxy-3-methylglutaryl-CoA. (S)-3-Hydroxy-3-methylglutaryl-CoA + CoA <=> Acetyl-CoA + H2O + Acetoacetyl-CoA (R01978, EC 2.3.3.10). Catalysed by hydroxymethylglutaryl-CoA synthase: L897_03600.
Step 3: (S)-3-Hydroxy-3-methylglutaryl-CoA <=> (R)-Mevalonate. Reaction R02082.
Step 4: (R)-Mevalonate <=> (R)-5-Phosphomevalonate. ATP + (R)-Mevalonate <=> ADP + (R)-5-Phosphomevalonate (R02245, EC 2.7.1.36). Catalysed by mevalonate kinase: L897_03575.
Step 5: (R)-5-Phosphomevalonate <=> (R)-5-Diphosphomevalonate. ATP + (R)-5-Phosphomevalonate <=> ADP + (R)-5-Diphosphomevalonate (R03245, EC 2.7.4.2). Catalysed by phosphomevalonate kinase: L897_03585.
Step 6: (R)-5-Diphosphomevalonate <=> Isopentenyl diphosphate. ATP + (R)-5-Diphosphomevalonate <=> ADP + Orthophosphate + Isopentenyl diphosphate + CO2 (R01121, EC 4.1.1.33). Catalysed by diphosphomevalonate decarboxylase: L897_03580.
Step 7: Isopentenyl diphosphate <=> Dimethylallyl diphosphate (R01123, EC 5.3.3.2). Catalysed by isopentenyl-diphosphate Delta-isomerase: L897_03590.

[Reaction sequence 6 (genes listed for only part of it)]
Step 1: Ammonia <=> L-Glutamine. ATP + L-Glutamate + Ammonia <=> ADP + Orthophosphate + L-Glutamine (R00253, EC 6.3.1.2). Catalysed by glutamine synthetase: L897_07990.
Step 2: L-Glutamine <=> Carbamoyl phosphate. 2 ATP + L-Glutamine + HCO3- + H2O <=> 2 ADP + Orthophosphate + L-Glutamate + Carbamoyl phosphate (R00575, EC 6.3.5.5). Catalysed by carbamoyl-phosphate synthase large subunit: L897_03400; carbamoyl-phosphate synthase small subunit: L897_03395.
Step 3: Carbamoyl phosphate <=> L-Citrulline. Carbamoyl phosphate + L-Ornithine <=> Orthophosphate + L-Citrulline (R01398, EC 2.1.3.3). Catalysed by ornithine carbamoyltransferase: L897_06345.
Step 4: L-Citrulline <=> N-(L-Arginino)succinate. Reaction R01954.
Step 5: N-(L-Arginino)succinate <=> L-Arginine. Reaction R01086.
Step 6: L-Arginine <=> CO2 + Ammonia. Reaction R13308.

[Further reactions]
- (S)-3-Hydroxy-3-methylglutaryl-CoA <=> (R)-Mevalonate. (R)-Mevalonate + CoA + 2 NAD+ <=> (S)-3-Hydroxy-3-methylglutaryl-CoA + 2 NADH + 2 H+ (R02081, EC 1.1.1.88). Catalysed by hydroxymethylglutaryl-CoA reductase: L897_03595.
- 3-Methyl-2-oxobutanoic acid <=> L-Valine. L-Valine + 2-Oxoglutarate <=> 3-Methyl-2-oxobutanoic acid + L-Glutamate (R01214, EC 2.6.1.42). Catalysed by branched-chain amino acid aminotransferase: L897_03735.
- (S)-3-Methyl-2-oxopentanoic acid <=> L-Isoleucine. L-Isoleucine + 2-Oxoglutarate <=> (S)-3-Methyl-2-oxopentanoic acid + L-Glutamate (R02199, EC 2.6.1.42). Catalysed by branched-chain amino acid aminotransferase: L897_03735.
- Glycine <=> L-Serine. 5,10-Methylenetetrahydrofolate + Glycine + H2O <=> Tetrahydrofolate + L-Serine (R00945, EC 2.1.2.1). Catalysed by glycine hydroxymethyltransferase: glyA (L897_04330).
- Glycine <=> Ammonia. Glycine + Tetrahydrofolate + NAD+ <=> 5,10-Methylenetetrahydrofolate + Ammonia + CO2 + NADH + H+ (R01221, EC 1.4.1.27). Catalysed by dihydrolipoyl dehydrogenase: L897_03940.
- 5-Amino-6-(5'-phospho-D-ribitylamino)uracil <=> 5-Amino-6-(1-D-ribitylamino)uracil. 5-Amino-6-(5'-phospho-D-ribitylamino)uracil + H2O <=> 5-Amino-6-(1-D-ribitylamino)uracil + Orthophosphate (R07280, EC 3.1.3.104). Catalysed by 5-amino-6-(5-phospho-D-ribitylamino)uracil phosphatase: L897_07130.
- Riboflavin <=> FMN. ATP + Riboflavin <=> ADP + FMN (R00549, EC 2.7.1.26). Catalysed by riboflavin kinase / FMN adenylyltransferase: L897_04750.
- FMN <=> FAD. ATP + FMN <=> Diphosphate + FAD (R00161, EC 2.7.7.2). Catalysed by riboflavin kinase / FMN adenylyltransferase: L897_04750.
- D-Fructose 6-phosphate <=> D-Mannose 6-phosphate. D-Mannose 6-phosphate <=> D-Fructose 6-phosphate (R00772, EC 5.3.1.8). Catalysed by mannose-6-phosphate isomerase: L897_07395.
- Chorismate <=> Anthranilate. Chorismate + Ammonia <=> Anthranilate + Pyruvate + H2O (R00985, EC 4.1.3.27). Catalysed by anthranilate synthase component II: L897_08495.
- Chorismate <=> Anthranilate. Chorismate + L-Glutamine <=> Anthranilate + Pyruvate + L-Glutamate (R00986, EC 4.1.3.27). Catalysed by anthranilate synthase component II: L897_08495.
- 2-Dehydropantoate <=> (R)-Pantoate. (R)-Pantoate + NADP+ <=> 2-Dehydropantoate + NADPH + H+ (R02472, EC 1.1.1.169). Catalysed by 2-dehydropantoate 2-reductase: L897_03475.
- Chorismate <=> Prephenate (R01715, EC 5.4.99.5). Catalysed by chorismate mutase: L897_02945.
- trans,trans-Farnesyl diphosphate <=> di-trans,poly-cis-Undecaprenyl diphosphate. trans,trans-Farnesyl diphosphate + 8 Isopentenyl diphosphate <=> di-trans,poly-cis-Undecaprenyl diphosphate + 8 Diphosphate (R06447, EC 2.5.1.31). Catalysed by undecaprenyl diphosphate synthase: L897_08400.
- Acyl-carrier protein + Malonyl-CoA <=> Malonyl-[acyl-carrier protein]. Malonyl-CoA + Acyl-carrier protein <=> CoA + Malonyl-[acyl-carrier protein] (R01626, EC 2.3.1.39). Catalysed by [acyl-carrier-protein] S-malonyltransferase: L897_07195.
- Acetyl-CoA <=> Malonyl-CoA. ATP + Acetyl-CoA + HCO3- <=> ADP + Orthophosphate + Malonyl-CoA (R00742, EC 6.4.1.2). Catalysed by acetyl-CoA carboxylase, biotin carboxylase subunit: L897_07170; acetyl-CoA carboxylase carboxyl transferase subunit alpha: L897_07160; acetyl-CoA carboxylase carboxyl transferase subunit beta: L897_07165; acetyl-CoA carboxylase biotin carboxyl carrier protein: L897_07180.
- Malonyl-CoA <=> Dodecanoyl-[acyl-carrier protein]. Malonyl-CoA + Acetyl-CoA <=> Dodecanoyl-[acyl-carrier protein] (R11671). Catalysed by 3-oxoacyl-[acyl-carrier protein] reductase: fabG (L897_01925), L897_07190; [acyl-carrier-protein] S-malonyltransferase: L897_07195.
- Pyruvate <=> Phosphoenolpyruvate. ATP + Pyruvate <=> ADP + Phosphoenolpyruvate (R00200, EC 2.7.1.40). Catalysed by pyruvate kinase: L897_04880.
- Pyruvate <=> Acetyl-CoA. Pyruvate + CoA + NAD+ <=> Acetyl-CoA + CO2 + NADH + H+ (R00209, EC 1.2.1.104). Catalysed by pyruvate dehydrogenase E1 component subunit alpha: L897_03920; pyruvate dehydrogenase E1 component subunit beta: L897_03925; dihydrolipoyl dehydrogenase: L897_03940; pyruvate dehydrogenase E2 component (dihydrolipoyllysine-residue acetyltransferase): L897_03930.
- Dimethylallyl diphosphate <=> tRNA containing 6-isopentenyladenosine. Dimethylallyl diphosphate + tRNA adenine <=> Diphosphate + tRNA containing 6-isopentenyladenosine (R01122, EC 2.5.1.75). Catalysed by tRNA dimethylallyltransferase: L897_03785.
- Diacetyl <=> (S)-Acetoin. Diacetyl + NADH + H+ <=> (S)-Acetoin + NAD+ (R09078, EC 1.1.1.304). Catalysed by meso-butanediol dehydrogenase / (S,S)-butanediol dehydrogenase / diacetyl reductase: L897_02865.
- L-Valine <=> 3-Methyl-2-oxobutanoic acid. L-Valine + Pyruvate <=> 3-Methyl-2-oxobutanoic acid + L-Alanine (R01215, EC 2.6.1.66). Catalysed by alanine-synthesizing transaminase: L897_07295.
- 2-Oxoglutarate <=> Succinyl-CoA. 2-Oxoglutarate + CoA + NAD+ <=> Succinyl-CoA + CO2 + NADH + H+ (R08549, EC 1.2.1.105). Catalysed by dihydrolipoyl dehydrogenase: L897_03940.
- L-Glutamate <=> L-Glutamyl 5-phosphate. ATP + L-Glutamate <=> ADP + L-Glutamyl 5-phosphate (R00239, EC 2.7.2.11). Catalysed by glutamate 5-kinase: L897_06870.
- 3-Phospho-D-glycerate <=> 3-Phospho-D-glyceroyl phosphate. ATP + 3-Phospho-D-glycerate <=> ADP + 3-Phospho-D-glyceroyl phosphate (R01512, EC 2.7.2.3). Catalysed by phosphoglycerate kinase: L897_08005.
- L-Cystathionine <=> L-Homocysteine. L-Cystathionine + H2O <=> L-Homocysteine + Ammonia + Pyruvate (R01286, EC 4.4.1.13). Catalysed by cysteine-S-conjugate beta-lyase: L897_00970.
- 2-Oxo-5-methylthiopentanoic acid <=> Homomethionine. 2-Oxo-5-methylthiopentanoic acid + L-Amino acid <=> Homomethionine + 2-Oxo acid (R08622, EC 2.6.1.-). Catalysed by branched-chain amino acid aminotransferase: L897_03735.
- D-Glycerate <=> 2-Phospho-D-glycerate. D-Glycerate + ATP <=> 2-Phospho-D-glycerate + ADP (R08572, EC 2.7.1.165). Catalysed by glycerate 2-kinase: L897_08130.
- 2-Phospho-D-glycerate <=> Phosphoenolpyruvate. 2-Phospho-D-glycerate <=> Phosphoenolpyruvate + H2O (R00658, EC 4.2.1.11). Catalysed by enolase 1/2/3: L897_02985.
- 2-Phospho-D-glycerate <=> 3-Phospho-D-glycerate (R01518, EC 5.4.2.11). Catalysed by 2,3-bisphosphoglycerate-dependent phosphoglycerate mutase: L897_05785.
- Ammonia <=> Carbamoyl phosphate. ATP + Ammonia + HCO3- <=> ADP + Carbamoyl phosphate + H2O (R00150, EC 2.7.2.2). Catalysed by carbamate kinase: L897_06330.
- Ammonia <=> L-Glutamine. L-Glutamine + H2O <=> L-Glutamate + Ammonia (R00256, EC 6.3.5.5). Catalysed by carbamoyl-phosphate synthase large subunit: L897_03400; carbamoyl-phosphate synthase small subunit: L897_03395.
- L-Proline <=> (S)-1-Pyrroline-5-carboxylate. L-Proline + NAD+ <=> (S)-1-Pyrroline-5-carboxylate + NADH + H+ (R01248, EC 1.5.1.2). Catalysed by pyrroline-5-carboxylate reductase: L897_00725.
- L-Proline <=> (S)-1-Pyrroline-5-carboxylate. L-Proline + NADP+ <=> (S)-1-Pyrroline-5-carboxylate + NADPH + H+ (R01251, EC 1.5.1.2). Catalysed by pyrroline-5-carboxylate reductase: L897_00725.
- ATP + Glycerol <=> ADP + sn-Glycerol 3-phosphate (R00847, EC 2.7.1.30). Catalysed by glycerol kinase: glpK (L897_06915).
- Links Glycerol and Glycerone. Glycerol + NAD+ <=> Glycerone + NADH + H+ (R01034, EC 1.1.1.6). Catalysed by glycerol dehydrogenase: gldA (L897_08675).
- Phosphatidate <=> CDP-diacylglycerol. CTP + Phosphatidate <=> Diphosphate + CDP-diacylglycerol (R01799, EC 2.7.7.41). Catalysed by phosphatidate cytidylyltransferase: L897_08395.
- Phosphatidate <=> 1-Acyl-sn-glycerol 3-phosphate. Phosphatidate + CoA <=> 1-Acyl-sn-glycerol 3-phosphate + Acyl-CoA (R02241, EC 2.3.1.51). Catalysed by 1-acyl-sn-glycerol-3-phosphate acyltransferase: L897_05715.
- 1,2-Diacyl-sn-glycerol <=> Phosphatidate. ATP + 1,2-Diacyl-sn-glycerol <=> ADP + Phosphatidate (R02240, EC 2.7.1.107). Catalysed by diacylglycerol kinase (ATP): L897_03050.
- sn-Glycerol 3-phosphate <=> Glycerone phosphate. sn-Glycerol 3-phosphate + NAD+ <=> Glycerone phosphate + NADH + H+ (R00842, EC 1.1.1.94). Catalysed by glycerol-3-phosphate dehydrogenase (NAD(P)+): L897_01120.
- sn-Glycerol 3-phosphate <=> Glycerone phosphate. sn-Glycerol 3-phosphate + NADP+ <=> Glycerone phosphate + NADPH + H+ (R00844, EC 1.1.1.94). Catalysed by glycerol-3-phosphate dehydrogenase (NAD(P)+): L897_01120.
- sn-Glycerol 3-phosphate <=> 1-Acyl-sn-glycerol 3-phosphate. Acyl phosphate + sn-Glycerol 3-phosphate <=> 1-Acyl-sn-glycerol 3-phosphate + Orthophosphate (R12241, EC 2.3.1.275). Catalysed by acyl phosphate:glycerol-3-phosphate acyltransferase: L897_03715.
- D-Ribulose 5-phosphate <=> D-Xylulose 5-phosphate (R01529, EC 5.1.3.1). Catalysed by ribulose-phosphate 3-epimerase: L897_01270.
- D-Fructose 6-phosphate <=> D-Fructose 1,6-bisphosphate. ATP + D-Fructose 6-phosphate <=> ADP + D-Fructose 1,6-bisphosphate (R00756, EC 2.7.1.11). Catalysed by 6-phosphofructokinase 1: L897_04885.
- D-Fructose 1,6-bisphosphate <=> Glycerone phosphate + D-Glyceraldehyde 3-phosphate (R01068, EC 4.1.2.13). Catalysed by fructose-bisphosphate aldolase, class II: L897_08035.
- D-Glyceraldehyde 3-phosphate <=> Glycerone phosphate (R01015, EC 5.3.1.1). Catalysed by triosephosphate isomerase (TIM): L897_02745.
- D-Glyceraldehyde 3-phosphate <=> 3-Phospho-D-glyceroyl phosphate. D-Glyceraldehyde 3-phosphate + Orthophosphate + NAD+ <=> 3-Phospho-D-glyceroyl phosphate + NADH + H+ (R01061, EC 1.2.1.12). Catalysed by glyceraldehyde 3-phosphate dehydrogenase (phosphorylating): L897_01315.
- D-Glyceraldehyde 3-phosphate + D-Fructose 6-phosphate <=> D-Erythrose 4-phosphate + D-Xylulose 5-phosphate. D-Fructose 6-phosphate + D-Glyceraldehyde 3-phosphate <=> D-Erythrose 4-phosphate + D-Xylulose 5-phosphate (R01067, EC 2.2.1.1). Catalysed by transketolase: L897_06890.
- D-Glyceraldehyde 3-phosphate + Sedoheptulose 7-phosphate <=> D-Xylulose 5-phosphate + D-Ribose 5-phosphate. Sedoheptulose 7-phosphate + D-Glyceraldehyde 3-phosphate <=> D-Ribose 5-phosphate + D-Xylulose 5-phosphate (R01641, EC 2.2.1.1). Catalysed by transketolase: L897_06890.
- D-Ribose 5-phosphate <=> D-Ribulose 5-phosphate (R01056, EC 5.3.1.6). Catalysed by ribose 5-phosphate isomerase A: L897_03640.
- D-Glyceraldehyde 3-phosphate + Sedoheptulose 7-phosphate <=> D-Erythrose 4-phosphate + D-Fructose 6-phosphate. Sedoheptulose 7-phosphate + D-Glyceraldehyde 3-phosphate <=> D-Erythrose 4-phosphate + D-Fructose 6-phosphate (R08575, EC 2.2.1.2). Catalysed by transaldolase: L897_06895, L897_08330, L897_08680.
- 2-Oxoadipate <=> Glutaryl-CoA. 2-Oxoadipate + CoA + NAD+ <=> Glutaryl-CoA + CO2 + NADH + H+ (R01933, EC 1.2.1.-). Catalysed by dihydrolipoyl dehydrogenase: L897_03940.
- L-Arginine <=> L-Citrulline. L-Arginine + H2O <=> L-Citrulline + Ammonia (R00552, EC 3.5.3.6). Catalysed by arginine deiminase: L897_06355.
- alpha-D-Glucose 6-phosphate <=> beta-D-Glucose 6-phosphate (R02739, EC 5.3.1.9). Catalysed by glucose-6-phosphate isomerase: pgi (L897_01095).
- alpha-D-Glucose 6-phosphate <=> beta-D-Fructose 6-phosphate (R02740, EC 5.3.1.9). Catalysed by glucose-6-phosphate isomerase: pgi.
- alpha-D-Glucose 6-phosphate <=> D-Fructose 6-phosphate (R13199, EC 5.3.1.9). Catalysed by glucose-6-phosphate isomerase: pgi.
- D-Glucose 6-phosphate <=> D-Glucose. ATP + D-Glucose <=> ADP + D-Glucose 6-phosphate (R00299, EC 2.7.1.2). Catalysed by glucokinase: L897_06275.
- D-Glucose 6-phosphate <=> D-Fructose 6-phosphate (R00771, EC 5.3.1.9). Catalysed by glucose-6-phosphate isomerase: pgi.
- 1D-myo-Inositol 3-phosphate <=> myo-Inositol. 1D-myo-Inositol 3-phosphate + H2O <=> myo-Inositol + Orthophosphate (R01187, EC 3.1.3.25). Catalysed by myo-inositol-1(or 4)-monophosphatase: L897_04735.
- Starch <=> D-Glucose 1-phosphate. Starch + Orthophosphate <=> Amylose + D-Glucose 1-phosphate (R02111, EC 2.4.1.1). Catalysed by glycogen phosphorylase: L897_05270; 4-alpha-glucanotransferase: L897_05275.
- Aminofructose 6-phosphate <=> Iminoerythrose 4-phosphate. Aminofructose 6-phosphate + D-Ribose 5-phosphate <=> Iminoerythrose 4-phosphate + Sedoheptulose 7-phosphate (R06590, EC 2.2.1.1). Catalysed by transketolase: L897_06890.
- AMP <=> ADP. ATP + AMP <=> 2 ADP (R00127, EC 2.7.4.3). Catalysed by adenylate kinase: L897_00490.
- IMP <=> 1-(5'-Phosphoribosyl)-5-formamido-4-imidazolecarboxamide. IMP + H2O <=> 1-(5'-Phosphoribosyl)-5-formamido-4-imidazolecarboxamide (R01127, EC 3.5.4.10). Catalysed by phosphoribosylaminoimidazolecarboxamide formyltransferase / IMP cyclohydrolase: purH (L897_00300).
- IMP <=> Xanthosine 5'-phosphate. IMP + NAD+ + H2O <=> Xanthosine 5'-phosphate + NADH + H+ (R01130, EC 1.1.1.205). Catalysed by IMP dehydrogenase: L897_09220.
- Xanthosine 5'-phosphate <=> Xanthine. Xanthosine 5'-phosphate + Diphosphate <=> Xanthine + 5-Phospho-alpha-D-ribose 1-diphosphate (R02142, EC 2.4.2.22, 2.4.2.8). Catalysed by hypoxanthine phosphoribosyltransferase: L897_00060; xanthine phosphoribosyltransferase: L897_04285.
- Xanthosine 5'-phosphate <=> Xanthosine. Xanthosine 5'-phosphate + H2O <=> Xanthosine + Orthophosphate (R02719, EC 3.1.3.5). Catalysed by 5'-nucleotidase: L897_03555.
- Xanthosine <=> Xanthine. Xanthosine + Orthophosphate <=> Xanthine + alpha-D-Ribose 1-phosphate (R02297, EC 2.4.2.1). Catalysed by purine-nucleoside phosphorylase: L897_03655; purine-nucleoside phosphorylase: L897_03660.
- L-Asparagine <=> L-Aspartate. ATP + L-Aspartate + Ammonia <=> AMP + Diphosphate + L-Asparagine (R00483, EC 6.3.1.1). Catalysed by aspartate--ammonia ligase: L897_06325.
- L-Asparagine <=> L-Aspartate. L-Asparagine + H2O <=> L-Aspartate + Ammonia (R00485, EC 3.5.1.1). Catalysed by L-asparaginase: L897_07310.
- (S)-Lactate <=> Pyruvate. (S)-Lactate + NAD+ <=> Pyruvate + NADH + H+ (R00703, EC 1.1.1.27). Catalysed by L-lactate dehydrogenase: L897_04360.
- Ethanol <=> Acetaldehyde. Ethanol + NAD+ <=> Acetaldehyde + NADH + H+ (R00754, EC 1.1.1.1). Catalysed by acetaldehyde dehydrogenase / alcohol dehydrogenase: L897_00365; alcohol dehydrogenase, propanol-preferring: L897_00370.
- 5-Phosphoribosylamine <=> 5-Phospho-alpha-D-ribose 1-diphosphate. 5-Phosphoribosylamine + Diphosphate + L-Glutamate <=> L-Glutamine + 5-Phospho-alpha-D-ribose 1-diphosphate + H2O (R01072, EC 2.4.2.14). Catalysed by amidophosphoribosyltransferase: L897_00285.
- L-Leucine <=> 4-Methyl-2-oxopentanoate. L-Leucine + 2-Oxoglutarate <=> 4-Methyl-2-oxopentanoate + L-Glutamate (R01090, EC 2.6.1.42). Catalysed by branched-chain amino acid aminotransferase: L897_03735.
- beta-D-Glucose <=> beta-D-Glucose 6-phosphate. ATP + beta-D-Glucose <=> ADP + beta-D-Glucose 6-phosphate (R01600, EC 2.7.1.2). Catalysed by glucokinase: L897_06275.
- Apo-[acyl-carrier protein] <=> Acyl-carrier protein. CoA + Apo-[acyl-carrier protein] <=> Adenosine 3',5'-bisphosphate + Acyl-carrier protein (R01625, EC 2.7.8.7). Catalysed by holo-[acyl-carrier protein] synthase: L897_07385.
- alpha-D-Glucose <=> alpha-D-Glucose 6-phosphate. ATP + alpha-D-Glucose <=> ADP + alpha-D-Glucose 6-phosphate (R01786, EC 2.7.1.2). Catalysed by glucokinase: L897_06275.
- (R,R)-Butane-2,3-diol <=> (R)-Acetoin. (R,R)-Butane-2,3-diol + NAD+ <=> (R)-Acetoin + NADH + H+ (R02946, EC 1.1.1.4). Catalysed by meso-butanediol dehydrogenase / (S,S)-butanediol dehydrogenase / diacetyl reductase: L897_02865.
- (S,S)-Butane-2,3-diol <=> (S)-Acetoin. (S,S)-Butane-2,3-diol + NAD+ <=> (S)-Acetoin + NADH + H+ (R03707, EC 1.1.1.76). Catalysed by meso-butanediol dehydrogenase / (S,S)-butanediol dehydrogenase / diacetyl reductase: L897_02865.
- 5-Phosphoribosylamine <=> 5'-Phosphoribosylglycinamide. ATP + 5-Phosphoribosylamine + Glycine <=> ADP + Orthophosphate + 5'-Phosphoribosylglycinamide (R04144, EC 6.3.4.13). Catalysed by phosphoribosylamine---glycine ligase: L897_00310.
- 5'-Phosphoribosylglycinamide <=> 5'-Phosphoribosyl-N-formylglycinamide. 10-Formyltetrahydrofolate + 5'-Phosphoribosylglycinamide <=> Tetrahydrofolate + 5'-Phosphoribosyl-N-formylglycinamide (R04325, EC 2.1.2.2). Catalysed by phosphoribosylglycinamide formyltransferase 1: L897_00295.
- 5'-Phosphoribosyl-N-formylglycinamide <=> 2-(Formamido)-N1-(5'-phosphoribosyl)acetamidine. ATP + 5'-Phosphoribosyl-N-formylglycinamide + L-Glutamine + H2O <=> ADP + Orthophosphate + 2-(Formamido)-N1-(5'-phosphoribosyl)acetamidine + L-Glutamate (R04463, EC 6.3.5.3). Catalysed by phosphoribosylformylglycinamidine synthase: L897_00280.
- 2-(Formamido)-N1-(5'-phosphoribosyl)acetamidine <=> Aminoimidazole ribotide. ATP + 2-(Formamido)-N1-(5'-phosphoribosyl)acetamidine <=> ADP + Orthophosphate + Aminoimidazole ribotide (R04208, EC 6.3.3.1). Catalysed by phosphoribosylformylglycinamidine cyclo-ligase: L897_00290.
- Aminoimidazole ribotide <=> 5-Carboxyamino-1-(5-phospho-D-ribosyl)imidazole. ATP + Aminoimidazole ribotide + HCO3- <=> ADP + Orthophosphate + 5-Carboxyamino-1-(5-phospho-D-ribosyl)imidazole (R07404, EC 6.3.4.18). Catalysed by 5-(carboxyamino)imidazole ribonucleotide synthase: L897_00320.
- 5-Carboxyamino-1-(5-phospho-D-ribosyl)imidazole <=> 1-(5-Phospho-D-ribosyl)-5-amino-4-imidazolecarboxylate (R07405, EC 5.4.99.18). Catalysed by 5-(carboxyamino)imidazole ribonucleotide mutase: L897_00315.
- 1-(5-Phospho-D-ribosyl)-5-amino-4-imidazolecarboxylate <=> 1-(5'-Phosphoribosyl)-5-amino-4-(N-succinocarboxamide)-imidazole. ATP + 1-(5-Phospho-D-ribosyl)-5-amino-4-imidazolecarboxylate + L-Aspartate <=> ADP + Orthophosphate + 1-(5'-Phosphoribosyl)-5-amino-4-(N-succinocarboxamide)-imidazole (R04591, EC 6.3.2.6). Catalysed by phosphoribosylaminoimidazole-succinocarboxamide synthase: L897_00275.
- 1-(5'-Phosphoribosyl)-5-amino-4-(N-succinocarboxamide)-imidazole <=> 1-(5'-Phosphoribosyl)-5-amino-4-imidazolecarboxamide. 1-(5'-Phosphoribosyl)-5-amino-4-(N-succinocarboxamide)-imidazole <=> Fumarate + 1-(5'-Phosphoribosyl)-5-amino-4-imidazolecarboxamide (R04559, EC 4.3.2.2). Catalysed by adenylosuccinate lyase: L897_00330.
- 1-(5'-Phosphoribosyl)-5-amino-4-imidazolecarboxamide <=> 1-(5'-Phosphoribosyl)-5-formamido-4-imidazolecarboxamide. 10-Formyltetrahydrofolate + 1-(5'-Phosphoribosyl)-5-amino-4-imidazolecarboxamide <=> Tetrahydrofolate + 1-(5'-Phosphoribosyl)-5-formamido-4-imidazolecarboxamide (R04560, EC 2.1.2.3). Catalysed by phosphoribosylaminoimidazolecarboxamide formyltransferase / IMP cyclohydrolase: purH.
- meso-2,3-Butanediol <=> (R)-Acetoin. meso-2,3-Butanediol + NAD+ <=> (R)-Acetoin + NADH + H+ (R10505, EC 1.1.1.-). Catalysed by meso-butanediol dehydrogenase / (S,S)-butanediol dehydrogenase / diacetyl reductase: L897_02865.
- Links Sinigrin and Sinigrin-6-phosphate. Sinigrin + Protein N(pi)-phospho-L-histidine <=> Sinigrin-6-phosphate + Protein histidine (R13791, EC 2.7.1.-). Catalysed by beta-glucoside PTS system EIICBA component: L897_02590.
- D-Fructose <=> D-Fructose 6-phosphate. ATP + D-Fructose <=> ADP + D-Fructose 6-phosphate (R00760, EC 2.7.1.4). Catalysed by fructokinase: L897_07400.
- Sucrose <=> D-Fructose. Sucrose + H2O <=> D-Fructose + D-Glucose (R00801, EC 3.2.1.26). Catalysed by beta-fructofuranosidase: L897_07415.
- Enzyme N6-(dihydrolipoyl)lysine + NAD+ <=> Enzyme N6-(lipoyl)lysine + NADH + H+ (R07618, EC 1.8.1.4). Catalysed by dihydrolipoyl dehydrogenase: L897_03940.
- Sinigrin-6-phosphate + H2O <=> Allyl isothiocyanate + Sulfate + D-Glucose 6-phosphate (R13792, EC 3.2.1.86). Catalysed by 6-phospho-beta-glucosidase: L897_02595.

[Other genes on the map]
- L897_00265: phosphate acyltransferase [K03621; EC 2.3.1.274]

Name of this pathway: Biosynthesis of secondary metabolites - Streptococcus pyogenes HSC5 (serotype M14)
KEGG pathway spyh01110
Class: Pathway map

[Modules complete in this genome]
- Cysteine biosynthesis, serine => cysteine (M00021)
- Shikimate pathway, phosphoenolpyruvate + erythrose-4P => chorismate (M00022)
- C10-C20 isoprenoid biosynthesis, bacteria (M00364)
- dTDP-L-Rha biosynthesis, Glc-1P => dTDP-L-Rha (M00793)
